Carbon fixation pathways in prokaryotes - Pseudomonas protegens CHA0
KEGG pathway pprc00720
Organism: Pseudomonas protegens CHA0 (Prokaryotes > Bacteria > other Gammaproteobacteria > Pseudomonas)
Derived from the reference map by orthology, which does not show that the pathway is active here.
Class: Metabolism > Energy metabolism

[Reductive citrate cycle (Arnon-Buchanan cycle) (module M00173, partly present)]
1. Acetyl-CoA => Pyruvate. Reaction R01196 or R10866. No gene is listed for this step.
2. Pyruvate => Phosphoenolpyruvate. ATP + Pyruvate + H2O <=> AMP + Phosphoenolpyruvate + Orthophosphate (R00199, EC 2.7.9.2). Catalysed by pyruvate, water dikinase: ppsA (PFLCHA0_c19010).
3. Phosphoenolpyruvate => Oxaloacetate. Orthophosphate + Oxaloacetate <=> H2O + Phosphoenolpyruvate + CO2 (R00345, EC 4.1.1.31). Catalysed by phosphoenolpyruvate carboxylase: ppc (PFLCHA0_c11670).
* Alternative to steps 2-3: Pyruvate => Oxaloacetate. ATP + Pyruvate + HCO3- <=> ADP + Orthophosphate + Oxaloacetate (R00344, EC 6.4.1.1). Catalysed by pyruvate carboxylase subunit A: cfiB (PFLCHA0_c61190); pyruvate carboxylase subunit B: pycB (PFLCHA0_c61180).
4. Oxaloacetate => (S)-Malate. Reaction R00342. No gene is listed for this step.
5. (S)-Malate <=> Fumarate. (S)-Malate <=> Fumarate + H2O (R01082, EC 4.2.1.2). Catalysed by fumarate hydratase, class I: fumA (PFLCHA0_c47810); fumarate hydratase, class II: fumC1 (PFLCHA0_c09210), fumC2 (PFLCHA0_c21820), PFLCHA0_c44000.
6. Fumarate <=> Succinate. Quinone + Succinate <=> Hydroquinone + Fumarate (R02164, EC 1.3.5.1). Catalysed by succinate dehydrogenase flavoprotein subunit: sdhA (PFLCHA0_c17540); succinate dehydrogenase iron-sulfur subunit: sdhB (PFLCHA0_c17550); succinate dehydrogenase cytochrome b subunit: sdhC (PFLCHA0_c17520); succinate dehydrogenase membrane anchor subunit: sdhD (PFLCHA0_c17530).
7. Succinate => Succinyl-CoA. ATP + Succinate + CoA <=> ADP + Orthophosphate + Succinyl-CoA (R00405, EC 6.2.1.5). Catalysed by succinyl-CoA synthetase alpha subunit: sucD (PFLCHA0_c17600); succinyl-CoA synthetase beta subunit: sucC (PFLCHA0_c17590).
8. Succinyl-CoA => 2-Oxoglutarate. Reaction R01197. No gene is listed for this step.
9. 2-Oxoglutarate => Isocitrate. Isocitrate + NADP+ <=> 2-Oxoglutarate + CO2 + NADPH + H+ (R00267, EC 1.1.1.42). Catalysed by isocitrate dehydrogenase: icd1 (PFLCHA0_c39460), icd2 (PFLCHA0_c39470).
10. Isocitrate => cis-Aconitate. Isocitrate <=> cis-Aconitate + H2O (R01900, EC 4.2.1.3). Catalysed by aconitate hydratase 2 / 2-methylisocitrate dehydratase: acnB (PFLCHA0_c26990); aconitate hydratase A / 2-methylisocitrate dehydratase: acnA2 (PFLCHA0_c19830).
11. cis-Aconitate => Citrate. Citrate <=> cis-Aconitate + H2O (R01325, EC 4.2.1.3). Catalysed by aconitate hydratase 2 / 2-methylisocitrate dehydratase: acnB; aconitate hydratase A / 2-methylisocitrate dehydratase: acnA2.
12. Citrate => (3S)-Citryl-CoA. Reaction R01322. No gene is listed for this step.
13. (3S)-Citryl-CoA => Oxaloacetate + Acetyl-CoA. Reaction R00354. No gene is listed for this step.

[Further reactions]
* Acetyl-CoA => Malonyl-CoA. ATP + Acetyl-CoA + HCO3- <=> ADP + Orthophosphate + Malonyl-CoA (R00742, EC 6.4.1.2). Catalysed by acetyl-CoA carboxylase, biotin carboxylase subunit: accC1 (PFLCHA0_c06810), accC2 (PFLCHA0_c46210); acetyl-CoA carboxylase carboxyl transferase subunit alpha: accA1 (PFLCHA0_c12120); acetyl-CoA carboxylase carboxyl transferase subunit beta: accD (PFLCHA0_c21200); acetyl-CoA carboxylase biotin carboxyl carrier protein: accB1 (PFLCHA0_c06820), accB2 (PFLCHA0_c46220).
* Acetoacetyl-CoA => Acetyl-CoA. 2 Acetyl-CoA <=> CoA + Acetoacetyl-CoA (R00238, EC 2.3.1.9). Catalysed by acetyl-CoA C-acetyltransferase: fadI1 (PFLCHA0_c07150), fadA2 (PFLCHA0_c18720), atoB1 (PFLCHA0_c23860), fadI2 (PFLCHA0_c29880), thlA1 (PFLCHA0_c30940), thlA2 (PFLCHA0_c35160), PFLCHA0_c36850, atoB2 (PFLCHA0_c52550).
* 10-Formyltetrahydrofolate => 5,10-Methenyltetrahydrofolate. 5,10-Methenyltetrahydrofolate + H2O <=> 10-Formyltetrahydrofolate + H+ (R01655, EC 3.5.4.9). Catalysed by methylenetetrahydrofolate dehydrogenase (NADP+) / methenyltetrahydrofolate cyclohydrolase: folD (PFLCHA0_c40500).
* 5,10-Methenyltetrahydrofolate => 5,10-Methylenetetrahydrofolate. 5,10-Methylenetetrahydrofolate + NADP+ <=> 5,10-Methenyltetrahydrofolate + NADPH (R01220, EC 1.5.1.5). Catalysed by methylenetetrahydrofolate dehydrogenase (NADP+) / methenyltetrahydrofolate cyclohydrolase: folD.
* 5,10-Methylenetetrahydrofolate => 5-Methyltetrahydrofolate. 5-Methyltetrahydrofolate + NAD+ <=> 5,10-Methylenetetrahydrofolate + NADH + H+ (R07168, EC 1.5.1.54). Catalysed by methylenetetrahydrofolate reductase (NADH): metF (PFLCHA0_c57540).
* Acetyl-CoA <=> Acetyl phosphate. Acetyl-CoA + Orthophosphate <=> CoA + Acetyl phosphate (R00230, EC 2.3.1.8). Catalysed by phosphate acetyltransferase: pta (PFLCHA0_c09530).
* Acetate => Acetyl-CoA. ATP + Acetate + CoA <=> AMP + Diphosphate + Acetyl-CoA (R00235, EC 6.2.1.1). Catalysed by acetyl-CoA synthetase: acsA1 (PFLCHA0_c30960), acsA3 (PFLCHA0_c45940), acsA4 (PFLCHA0_c52530).
